Pathway: Integrated stress response (ISR) signaling pathway - Xylella fastidiosa MUL0034
KEGG pathway xfl04156
Organism: Xylella fastidiosa MUL0034 (Prokaryotes > Bacteria > other Gammaproteobacteria > Xylella)
Genes are placed on KEGG's reference pathway by orthology. The organism may not use every step.
Only part of this genome's gene assignments is listed here.
Class: Cellular Processes > Cell growth and death

Genes:
* dnaK (P303_06565): molecular chaperone DnaK [K04043]
* groEL (P303_07445): molecular chaperone GroEL [K04077; EC 5.6.1.7]
* P303_10435: heat shock protein 90 [K04079]
* P303_08490: tRNA-Met [K14230]
* P303_10915: tRNA-Met [K14230]
* P303_11865: tRNA-Met [K14230]
